Path2Models BMID000000140719: Carotenoid biosynthesis
Organism: Halothermothrix orenii (strain H 168 / OCM 544 / DSM 9562)
5 reactions and 4 genes.
The model assigns no subsystems; reactions are grouped by the KEGG pathway of their KEGG reaction, so a group may be only a fragment of its pathway. Arrows are two-way because the pipeline did not curate directions.

1. farnesyl-diphosphate:farnesyl-diphosphate farnesyltransferase (MNXR59177_i), EC 2.5.1.-, 2.5.1.103, 2.5.1.21, 2.5.1.96
   2 Farnesyl diphosphate ⇌ diphosphate(3-) + presqualene diphosphate  (intracellular)
   Genes: Hore_15920 or MetaCyc_GHB1_1656_MONOMER
   KEGG R00702

2. 15-cis-phytoene:acceptor oxidoreductase (MNXR61213_i), EC 1.3.99.-, 1.3.99.28, 1.3.99.29, 1.3.99.30, 1.3.99.31
   15-cis-phytoene + an oxidized electron acceptor ⇌ all-trans-phytofluene + AH2  (intracellular)
   Genes: Hore_05320 or Hore_05325
   KEGG R09692

3. 15-cis-phytoene:acceptor oxidoreductase (MNXR59715_i), EC 1.3.5.5, 1.3.99.-, 1.3.99.28, 1.3.99.29, 1.3.99.30, 1.3.99.31
   all-trans-zeta-carotene + AH2 ⇌ all-trans-phytofluene + an oxidized electron acceptor  (intracellular)
   Genes: Hore_05320 or Hore_05325
   KEGG R04787

4. Neurosporene, hydrogen-donor:oxygen oxidoreductase (MNXR59719_i), EC 1.3.5.6, 1.3.99.26, 1.3.99.30, 1.3.99.31
   2 H2O + lycopene + an oxidized electron acceptor ⇌ AH2 + dioxygen + neurosporene  (intracellular)
   Genes: Hore_05320 or Hore_05325
   KEGG R04800

5. zeta-Carotene, hydrogen-donor:oxygen oxidoreductase (MNXR59717_i), EC 1.3.5.6, 1.3.99.26, 1.3.99.28, 1.3.99.30, 1.3.99.31
   2 H2O + an oxidized electron acceptor + neurosporene ⇌ all-trans-zeta-carotene + AH2 + dioxygen  (intracellular)
   Genes: Hore_05320 or Hore_05325
   KEGG R04798